Histidine metabolism in Helicobacter pylori GAM105Ai
Subsystem of AGORA2 Helicobacter pylori GAM105Ai, a genome-scale metabolic model of Helicobacter pylori GAM105Ai, version 2.01. It holds 3 reactions and 4 genes.
Reactions are grouped by the subsystem they have in other AGORA2 strains.

1. Imidazole Acetaldeyde Dehydrogenase, EC 1.2.1.3
   H2O + imidazole-4-acetaldehyde + NAD+ → 2 H+ + imidazol-4-ylacetate + NADH  (cytoplasm)
   Genes: WP_001928346.1

2. iad[c] amidohydrolase, EC 3.5.1.4
   H2O + Indole-3-acetamide → indole-3-acetate + Ammonium  (cytoplasm)
   Genes: HMPREF1394_RS07760

3. Imidazolonepropionase, EC 3.5.2.7
   4-Imidazolone-5-propanoate + H2O → N-Formimidoyl-L-glutamate + H+  (cytoplasm)
   Genes: HMPREF1394_RS03070 or WP_001927134.1

Genes: WP_001928346.1, HMPREF1394_RS07760, HMPREF1394_RS03070, WP_001927134.1